Cardiolipin Biosynthesis CL(18:2(9Z,11Z)/18:2(9Z,12Z)/18:2(9Z,12Z)/16:0) (SMP0216578, PW218271)

Organism: Homo sapiens
Category: Metabolite Pathway / Metabolic

Summary
Cardiolipin (CL) is an important component of the inner mitochondrial membrane where it constitutes about 20% of the total lipid composition. It is essential for the optimal function of numerous enzymes that are involved in mitochondrial energy metabolism (Wikipedia). Cardiolipin biosynthesis occurs mainly in the mitochondria, but there also exists an alternative synthesis route for CDP-diacylglycerol that takes place in the endoplasmic reticulum. This second route may supplement this pathway. All membrane-localized enzymes are coloured dark green in the image. First, dihydroxyacetone phosphate (or glycerone phosphate) from glycolysis is used by the cytosolic enzyme glycerol-3-phosphate dehydrogenase [NAD(+)] to synthesize sn-glycerol 3-phosphate. Second, the mitochondrial outer membrane enzyme glycerol-3-phosphate acyltransferase esterifies an acyl-group to the sn-1 position of sn-glycerol 3-phosphate to form 1-acyl-sn-glycerol 3-phosphate (lysophosphatidic acid or LPA). Third, the enzyme 1-acyl-sn-glycerol-3-phosphate acyltransferase converts LPA into phosphatidic acid (PA or 1,2-diacyl-sn-glycerol 3-phosphate) by esterifying an acyl-group to the sn-2 position of the glycerol backbone. PA is then transferred to the inner mitochondrial membrane to continue cardiolipin synthesis. Fourth, magnesium-dependent phosphatidate cytidylyltransferase catalyzes the conversion of PA into CDP-diacylglycerol. Fifth, CDP-diacylglycerol--glycerol-3-phosphate 3-phosphatidyltransferase synthesizes phosphatidylglycerophosphate (PGP). Sixth, phosphatidylglycerophosphatase and protein-tyrosine phosphatase dephosphorylates PGP to form phosphatidylglycerol (PG). Last, cardiolipin synthase catalyzes the synthesis of cardiolipin by transferring a phosphatidyl group from a second CDP-diacylglycerol to PG. It requires a divalent metal cation cofactor.

Proteins
Glycerol-3-phosphate dehydrogenase [NAD(+)], cytoplasmic (GPD1, P21695); Glycerol-3-phosphate acyltransferase

Genes in the diagram
GPAM

Metabolites
(9Z,11Z)-Octadecadienoyl-CoA; Coenzyme A; Dihydroxyacetone phosphate; Glycerol 3-phosphate; Hydrogen Ion; NAD; NADH

Reactions among these elements
1. Dihydroxyacetone phosphate + NADH => Glycerol 3-phosphate + NAD; enzyme: Glycerol-3-phosphate dehydrogenase [NAD(+)], cytoplasmic (GPD1)

References
PMID 16678169, PMID 21173190, PMID 22409430, PMID 18238778, PMID 16460752, PMID 24549054, PMID 7772607, PMID 14702039, PMID 17974005